One subsystem of Lactobacillus sp. UMNPBX11 (Tjmoutinho/Lactobacillus), a genome-scale metabolic model of Lactobacillus sp. UMNPBX11: 15 reactions and 1 gene.
The model file names no subsystems; reactions are grouped by the subsystem or pathway that their identifiers have in BiGG, VMH, KEGG or MetaCyc, so a group may be only a fragment of its pathway.

1. L-Glutamate:tRNA(Glu) ligase (AMP-forming), EC 6.1.1.17, 6.1.1.24
   ATP + L-Glutamate + tRNA-Glu → PPi + AMP + H+ + L-Glutamyl-tRNA-Glu  (cytosol)
   Genes: 2042036_._3_._peg_._1017

2. Nicotinate-nucleotide:dimethylbenzimidazole phospho-D-ribosyltransferase, EC 2.4.2.21
   Nicotinate ribonucleotide + Dimethylbenzimidazole → H+ + Niacin + alpha-Ribazole 5'-phosphate  (cytosol)

3. alpha-ribazole 5-phosphate phosphatase, EC 3.1.3.73
   H2O + alpha-Ribazole 5'-phosphate → Phosphate + alpha-Ribazole  (cytosol)

4. Adenosylcobalamin 5'-phosphate synthase, EC 2.7.8.26
   alpha-Ribazole + Adenosylcobinamide-GDP → H+ + GMP + Calomide  (cytosol)

5. Fe(II):oxygen oxidoreductase, EC 1.16.3.1
   2 H2O + 4 fe3 → O2 + 4 H+ + 4 Fe2+  (cytosol)

6. S-Adenosyl-L-methionine:uroporphyrin-III C-methyltransferase, EC 4.99.1.4
   Sirohydrochlorin + Fe2+ → 2 H+ + Siroheme  (cytosol)

7. protoheme ferro-lyase (protoporphyrin-forming), EC 4.99.1.1
   Heme + 2 H+ → Protoporphyrin + Fe2+  (cytosol)

8. Protoporphyrinogen-IX:oxygen oxidoreductase, EC 1.3.3.4
   6 H2O + 2 Protoporphyrin → 3 O2 + 2 ProtoporphyrinogenIX  (cytosol)

9. Coproporphyrinogen:oxygen oxidoreductase(decarboxylating), EC 1.3.3.3
   2 H2O + 2 CO2 + ProtoporphyrinogenIX → O2 + 2 H+ + CoproporphyrinogenIII  (cytosol)

10. Uroporphyrinogen-III carboxy-lyase, EC 4.1.1.37
   4 CO2 + CoproporphyrinogenIII → 4 H+ + UroporphyrinogenIII  (cytosol)

11. S-Adenosyl-L-methionine:uroporphyrin-III C-methyltransferase, EC 2.1.1.107
   2 S-Adenosyl-L-methionine + UroporphyrinogenIII → 2 S-Adenosyl-homocysteine + H+ + Precorrin 2  (cytosol)

12. S-Adenosyl-L-methionine:uroporphyrin-III C-methyltransferase, EC 1.3.1.76
   NAD + Precorrin 2 → NADH + 2 H+ + Sirohydrochlorin  (cytosol)

13. ATP:cobinamide Cobeta-adenosyltransferase, EC 2.5.1.17
   ATP + H+ + Cobinamide → Triphosphate + Adenosyl cobinamide  (cytosol)

14. Adenosyl cobinamide kinase, EC 2.7.1.156
   ATP + Adenosyl cobinamide → ADP + H+ + Adenosyl cobinamide phosphate  (cytosol)

15. Adenosyl cobinamide phosphate guanyltransferase, EC 2.7.7.62
   GTP + Adenosyl cobinamide phosphate → PPi + H+ + Adenosylcobinamide-GDP  (cytosol)

Subsystem: Porphyrin and chlorophyll metabolism